Model Exported from COBRA Toolbox (hongzhonglu/yeast_GEM_multi_omics_analysis): Pyrimidine metabolism
Organism: Saccharomyces cerevisiae S288C
55 reactions and 25 genes.

- 2 ATP + bicarbonate + H2O + L-glutamine => 2 ADP + carbamoyl phosphate + 2 H+ + L-glutamate + phosphate in the cytoplasm. carbamoyl-phosphate synthase (glutamine-hydrolysing), encoded by URA2 and CPA2 and CPA1.
- carbamoyl phosphate + L-aspartate => H+ + N-carbamoyl-L-aspartate + phosphate in the cytoplasm. aspartate carbamoyltransferase, encoded by URA2.
- (S)-dihydroorotate + H2O <=> H+ + N-carbamoyl-L-aspartate in the cytoplasm. dihydroorotase, encoded by URA4.
- dCMP + H+ + H2O <=> ammonium + dUMP in the cytoplasm. dCMP deaminase, encoded by DCD1.
- 5,10-methylenetetrahydrofolate + dUMP => dihydrofolic acid + dTMP in the cytoplasm. thymidylate synthase, encoded by CDC21.
- dTMP + H2O => phosphate + thymidine in the cytoplasm. 5'-nucleotidase (dTMP), encoded by YGK1 or YBR242W.
- ATP + thymidine => ADP + dTMP + H+ in the cytoplasm. thymidine kinase (ATP:thymidine), no gene assigned.
- ATP + dUMP => ADP + dUDP in the cytoplasm. uridylate kinase (dUMP), encoded by URA6.
- ATP + dUDP <=> ADP + dUTP in the cytoplasm. nucleoside diphosphate kinase, encoded by YNK1.
- dUMP + H2O => 2'-deoxyuridine + phosphate in the cytoplasm. 5'-nucleotidase (dUMP), no gene assigned.
- 2'-deoxyuridine + ATP => ADP + dUMP + H+ in the cytoplasm. deoxyuridine kinase (ATP:deoxyuridine), no gene assigned.
- (S)-dihydroorotate + fumarate => orotate + succinate in the cytoplasm. dihydoorotic acid dehydrogenase, encoded by URA1.
- diphosphate + orotidine 5'-(dihydrogen phosphate) <=> orotate + PRPP in the cytoplasm. orotate phosphoribosyltransferase, encoded by URA5 or URA10.
- H2O + UDP => H+ + phosphate + UMP in the cytoplasm. nucleoside diphosphatase, encoded by YND1.
- ATP + UMP => ADP + UDP in the cytoplasm. UMP kinase, encoded by URA6.
- H2O + UDP => H+ + phosphate + UMP in the cytoplasm. nucleoside diphosphatase, encoded by GDA1.
- ATP + dTDP => ADP + dTTP in the cytoplasm. nucleoside diphosphate kinase, encoded by YNK1.
- ATP + UDP => ADP + UTP in the cytoplasm. nucleoside-diphosphate kinase (ATP:UDP), encoded by YNK1.
- ATP + H2O + L-glutamine + UTP => ADP + CTP + 2 H+ + L-glutamate + phosphate in the cytoplasm. CTP synthase (glutamine), encoded by URA7 or URA8.
- CTP + H2O => CDP + H+ + phosphate in the cytoplasm. nucleoside triphosphatase, encoded by YND1.
- CDP + H2O => CMP + H+ + phosphate in the cytoplasm. nucleoside diphosphatase, encoded by YND1.
- ATP + CDP => ADP + CTP in the cytoplasm. nucleoside diphosphate kinase, encoded by YNK1.
- CTP + H+ + TRX1 => dCTP + H2O + TRX1 disulphide in the cytoplasm. ribonucleoside-triphosphate reductase (CTP), encoded by TRX2. alternative MetaNetX ID MNXR137378 (PR #220) | model.S(601,742) curated (PR #222)
- CDP + H+ + TRX1 => dCDP + H2O + TRX1 disulphide in the cytoplasm. ribonucleotide reductase, encoded by RNR1 or RNR4 or RNR3 or RNR2. alternative MetaNetX ID MNXR137339 (PR #220) | model.S(601,747) curated (PR #222)
- ATP + dCDP => ADP + dCTP in the cytoplasm. nucleoside diphosphate kinase, encoded by YNK1.
- ATP + dCMP <=> ADP + dCDP in the cytoplasm. cytidylate kinase (dCMP), encoded by URA6.
- ammonium + ATP + UTP => ADP + CTP + 2 H+ + phosphate in the cytoplasm. CTP synthase (NH3), encoded by URA7 or URA8.
- H2O + UTP => H+ + phosphate + UDP in the cytoplasm. nucleoside triphosphatase, encoded by YND1.
- H+ + UTP + TRX1 => dUTP + H2O + TRX1 disulphide in the cytoplasm. ribonucleoside-triphosphate reductase (UTP), encoded by TRX2. alternative MetaNetX ID MNXR137379 (PR #220) | model.S(601,744) curated (PR #222)
- H+ + orotidine 5'-(dihydrogen phosphate) => CO2 + UMP in the cytoplasm. orotidine-5'-phosphate decarboxylase, encoded by URA3.
- CDP + H+ + TRX1 => dCDP + H2O + TRX1 disulphide in the cytoplasm. ribonucleotide reductase, encoded by RNR1 or RNR4 or RNR3 or RNR2. alternative MetaNetX ID MNXR137339 (PR #220) | model.S(607,748) curated (PR #222)
- ATP + UMP => ADP + UDP in the cytoplasm. UMP kinase, encoded by URA6.
- ATP + dUMP => ADP + dUDP in the cytoplasm. uridylate kinase (dUMP), encoded by URA6.
- dCMP + H2O => deoxycytidine + phosphate in the cytoplasm. 5'-nucleotidase (dCMP), encoded by YGK1 or YBR242W.
- CMP + H2O => cytosine + ribose-5-phosphate in the cytoplasm. CMP nucleosidase, no gene assigned.
- cytosine + H+ + H2O => ammonium + uracil in the cytoplasm. cytosine deaminase, encoded by FCY1.
- phosphate + uridine <=> alpha-D-ribose 1-phosphate(2-) + uracil in the cytoplasm. pyrimidine-nucleoside phosphorylase (uracil), no gene assigned.
- ATP + CMP => ADP + CDP in the cytoplasm. cytidylate kinase (CMP), encoded by URA6.
- H2O + uridine 2'-phosphate => phosphate + uridine in the cytoplasm. alkaline phosphatase, no gene assigned.
- H2O + uridine => D-ribose + uracil in the cytoplasm. uridine hydrolase, encoded by URH1.
- H2O + 3'-UMP => phosphate + uridine in the cytoplasm. Uridine 3'-monophosphate phosphohydrolase, no gene assigned.
- H2O + cytidine 2'-phosphate => cytidine + phosphate in the cytoplasm. alkaline phosphatase, no gene assigned.
- cytidine + H2O => cytosine + D-ribose in the cytoplasm. cytidine nucleosidase, encoded by URH1. New rxns from databases curation (PR #304)
- H2O + thymidine 3'-monophosphate => phosphate + thymidine in the cytoplasm. deoxynucleotide 3'-phosphatase, no gene assigned.
- H2O + thymidine 5'-monophosphate => phosphate + thymidine in the cytoplasm. nucleotide-specific phosphatase (thymidine 5'-monophosphate), no gene assigned. added after the Biolog update (PR #149); thymidine 5'-monophosphate_P Source
- H+ + H2O + 5-methylcytosine => ammonium + thymine in the cytoplasm. 5-methylcytosine deaminase, encoded by FCY1. New rxns from databases curation (PR #304)
- ATP + CDP => ADP + CTP in the cytoplasm. nucleoside diphosphate kinase, encoded by YNK1. New rxns from databases curation (PR #304)
- ATP + dADP => ADP + dATP in the cytoplasm. nucleoside diphosphate kinase, encoded by YNK1. New rxns from databases curation (PR #304)
- ATP + dCDP => ADP + dCTP in the cytoplasm. nucleoside diphosphate kinase, encoded by YNK1. New rxns from databases curation (PR #304)
- ATP + dGDP => ADP + dGTP in the cytoplasm. nucleoside diphosphate kinase, encoded by YNK1. New rxns from databases curation (PR #304)
- ATP + dTDP => ADP + dTTP in the cytoplasm. nucleoside diphosphate kinase, encoded by YNK1. New rxns from databases curation (PR #304)
- ATP + GDP => ADP + GTP in the cytoplasm. nucleoside diphosphate kinase, encoded by YNK1. New rxns from databases curation (PR #304)
- ATP + IDP => ADP + ITP in the cytoplasm. nucleoside diphosphate kinase, encoded by YNK1. New rxns from databases curation (PR #304)
- ATP + dIDP <=> ADP + dITP in the cytoplasm. nucleoside diphosphate kinase, encoded by YNK1. New rxns from databases curation (PR #304)
- ATP + dUDP <=> ADP + dUTP in the cytoplasm. nucleoside diphosphate kinase, encoded by YNK1. New rxns from databases curation (PR #304)